Carbapenem biosynthesis - Serratia sp. AS13
KEGG pathway sra00332
Organism: Serratia sp. AS13 (Prokaryotes > Bacteria > Enterobacteria > Serratia)
Derived from the reference map by orthology, which does not show that the pathway is active here.
Class: Metabolism > Biosynthesis of other secondary metabolites

Carbapenems are broad-spectrum beta-lactam antibiotics, which are often considered as the antibiotics of last resort. A naturally occurring carbapenem, thienamycin, was first discovered in Streptomyces cattleya. This diagram shows how a simple carbapenem, carbapenem-3-carboxylate, is synthesized from malonyl-CoA and pyrroline-5-carboxylate. For structurally complex carbapenems, such as thienamycin, olivanic acid, epi-thienamycin and carbapenems of the OA-6129 group, uncertainty remains about the mechanism and timing for the inversion of the C-5 carbapenam bridgehead, the desaturation of the C-2/C-3 bond and the attachment of the C-2 and C-6 side chains.

Reactions:
* L-Glutamate => L-Glutamyl 5-phosphate. ATP + L-Glutamate <=> ADP + L-Glutamyl 5-phosphate (R00239, EC 2.7.2.11). Catalysed by glutamate 5-kinase: SerAS13_0892.
* L-Glutamyl 5-phosphate => L-Glutamate 5-semialdehyde. L-Glutamate 5-semialdehyde + Orthophosphate + NADP+ <=> L-Glutamyl 5-phosphate + NADPH + H+ (R03313, EC 1.2.1.41). Catalysed by glutamate-5-semialdehyde dehydrogenase: SerAS13_0893.
